One subsystem of AGORA2 Clostridioides difficile QCD 23m63, a genome-scale metabolic model of Clostridioides difficile QCD 23m63, version 2.01: 29 reactions and 55 genes.

1. 1-Pyrroline-4-hydroxy-2-carboxylate aminohydrolase (decyclizing), EC 3.5.4.22
   1-Pyrroline-4-hydroxy-2-carboxylate + H2O + H+ <-> 2,5-Dioxopentanoate + Ammonium  (cytosol)
   Genes: QAE_RS0208425

2. 5-deoxyadenosine nuclosidase
   5-Deoxyadenosine + H2O -> 5-deoxyribose + Adenine  (cytosol)

3. N-acetylornithine carbamoyltransferase, EC 2.1.3.9
   N(2)-acetyl-L-ornithine + Carbamoyl phosphate -> N-Acetyl-L-citrulline + phosphate  (cytosol)
   Genes: WP_003421351.1 or WP_003423127.1 or KNZ77_RS17415 [WP_003421354.1]

4. acetylornithine transaminase, EC 2.6.1.11
   N(2)-acetyl-L-ornithine + 2-Oxoglutarate <-> 2-acetamido-5-oxopentanoate + L-glutamate  (cytosol)
   Genes: 499174.4.1401_7.peg

5. ornithine transacetylase, EC 2.3.1.35
   N(2)-acetyl-L-ornithine + L-glutamate <-> N-acetyl-L-glutamate(2-) + Ornithine  (cytosol)
   Genes: 499174.4.1454_17.peg or 499174.4.2557_17.peg or 499174.4.3268_17.peg

6. acetylglutamate kinase, EC 2.7.2.8
   N-acetyl-L-glutamate(2-) + ATP -> N-acetyl-L-gamma-glutamyl phosphate(3-) + ADP  (cytosol)
   Genes: 499174.4.1399_19_1.peg or 499174.4.1400_19_1.peg

7. L-Arginine:glycine amidinotransferase
   4-Aminobutanoate + L-arginine <-> 4-Guanidinobutanoate + Ornithine  (cytosol)
   Genes: QAE_RS0211390 or QAE_RS0215165 or fsa [WP_003423115.1] or QAE_RS0210280

8. ornithine cyclodeaminase, EC 4.3.1.12
   Ornithine -> Ammonium + L-proline  (cytosol)
   Genes: 499174.4.3234.peg or 499174.4.3463.peg

9. L-ProlineNADP+ 5-oxidoreductase, EC 1.5.1.2
   NADP+ + L-proline <-> 1-Pyrroline-5-carboxylate + 2 H+ + NADPH  (cytosol)
   Genes: QAE_RS0207360 or WP_003419967.1 or QAE_RS0216105 or WP_003417175.1

10. Pyrroline-5-Carboxylate Reductase, EC 1.5.1.2
   1-Pyrroline-5-carboxylate + 2 H+ + NADPH -> NADP+ + L-proline  (cytosol)

11. L-ProlineNAD+ 5-Oxidoreductase, EC 1.5.1.2, 1.5.99.8
   NAD+ + L-proline -> 1-Pyrroline-5-carboxylate + 2 H+ + NADH  (cytosol)
   Genes: WP_003419967.1 or QAE_RS0207360 or QAE_RS0216105 or WP_003417175.1

12. Proline Dehydrogenase, EC 1.5.-.-, 1.5.99.8
   FAD + L-proline -> 1-Pyrroline-5-carboxylate + FADH2 + H+  (cytosol)

13. proline racemase, EC 5.1.1.4
   L-proline <-> D-proline  (cytosol)
   Genes: QAE_RS0215885 or KNZ77_RS16095 [WP_003422090.1]

14. 5-Aminopentanoate:lipoate oxidoreductase (cyclizing), EC 1.4.1.12, 1.21.4.1
   5-Aminopentanoate + Lipoate <-> dihydrolipoate + H+ + D-proline  (cytosol)
   Genes: (QAE_RS0215905 or QAE_RS0215910) or (QAE_RS0215895 or QAE_RS0215900 or QAE_RS0215920) or (QAE_RS0215900 or QAE_RS0215920 or QAE_RS0215895)

15. D-proline reductase, EC 1.21.4.1
   H+ + NADH + D-proline -> 5-Aminopentanoate + NAD+  (cytosol)

16. Adenosylmethionine Decarboxylase, EC 4.1.1.50
   S-Adenosyl-L-methionine + H+ -> S-Adenosylmethioninamine + CO2  (cytosol)

17. allophanate hydrolase, EC 3.5.1.54
   Allophanate + H2O + 3 H+ -> 2 CO2 + 2 Ammonium  (cytosol)
   Genes: (WP_009905429.1 or WP_003419711.1) or (QAE_RS0206810 and QAE_RS0206805)

18. arginine decarboxylase, EC 4.1.1.19
   L-arginine + H+ -> agmatinium(2+) + CO2  (cytosol)
   Genes: WP_003421509.1 or WP_009905185.1 or QAE_RS0204490

19. agmatinase, EC 3.5.3.11
   agmatinium(2+) + H2O -> Putrescine + Urea  (cytosol)
   Genes: QAE_RS0204505 or WP_003418658.1

20. Spermidine:putrescine 4-aminobutyltransferase
   Putrescine + Spermidine <-> trimethylenediaminium + Homospermidine  (cytosol)
   Genes: QAE_RS0202050 or WP_003423892.1

21. Putrescine:putrescine 4-aminobutyltransferase (ammonia-forming)
   2 Putrescine <-> Homospermidine + Ammonium  (cytosol)
   Genes: QAE_RS0202050

22. Creatinine iminohydrolase
   creatinine + H2O + H+ <-> N-Methylhydantoin + Ammonium  (cytosol)
   Genes: QAE_RS0208415

23. L-Erythro-4-Hydroxyglutamate:2-Oxoglutarate Aminotransferase, EC 2.6.1.1
   2-Oxoglutarate + erythro-4-hydroxy-L-glutamate(1-) -> 4-hydroxy-2-oxoglutarate(2-) + L-glutamate  (cytosol)
   Genes: QAE_RS0216375 or QAE_RS0211665 or QAE_RS0216915 or WP_003416784.1 or WP_009905412.1 or QAE_RS0200750 or QAE_RS0212225 or WP_003422792.1 or WP_003421608.1 or QAE_RS0206550 or QAE_RS0213980

24. gamma-glutamyl-gamma aminobutyric acid dehydrogenase, EC 1.2.1.-
   gamma-glutamyl-gamma-butyraldehyde + H2O + NADP+ <-> gamma-glutamyl-gamma aminobutyric acid + 2 H+ + NADPH  (cytosol)
   Genes: QAE_RS0215800 or KNZ77_RS16025 [WP_003422061.1]

25. Gamma-glutamyl-gamma aminobutyric acid dehydrogenase, NAD, EC 1.2.1.-
   gamma-glutamyl-gamma-butyraldehyde + H2O + NAD+ <-> gamma-glutamyl-gamma aminobutyric acid + 2 H+ + NADH  (cytosol)
   Genes: QAE_RS0215800 or KNZ77_RS16025 [WP_003422061.1]

26. Glutathionylspermidine amidase, EC 3.5.1.78
   Glutathionylspermidine + H2O -> Reduced glutathione + Spermidine  (cytosol)
   Genes: QAE_RS0215570

27. Hydroxyproline dehydratase
   trans-4-hydroxy-L-proline -> 1-Pyrroline-5-carboxylate + H2O + H+  (cytosol)

28. methylthioadenosine nucleosidase, EC 3.2.2.16
   5-Methylthioadenosine + H2O -> 5-Methylthio-D-ribose + Adenine  (cytosol)
   Genes: (QAE_RS0212665 or QAE_RS0212840) and (QAE_RS0212840 or QAE_RS0212665)

29. Proline dehydrogenase (trans-4-Hydroxy-L-proline), EC 1.5.99.8
   trans-4-hydroxy-L-proline + FAD <-> L-1-Pyrroline-3-hydroxy-5-carboxylate + FADH2 + H+  (cytosol)

Subsystem: Arginine and proline metabolism